EMBL GEMs Blattabacterium sp Cryptocercus punctulatus str Cpu: Glycerophospholipid metabolism
Organism: Blattabacterium sp Cryptocercus punctulatus str Cpu
43 reactions and 4 genes.
The model file names no subsystems; reactions are grouped by the subsystem or pathway that their identifiers have in BiGG, VMH, KEGG or MetaCyc, so a group may be only a fragment of its pathway.

reaction | equation | compartment | EC | gene rule | PMID
2-acyl-glycerophospho-ethanolamine acyltransferase (n-C12:0) | 2-Acyl-sn-glycero-3-phosphoethanolamine (n-C12:0) + ATP + Dodecanoate (n-C12:0) → AMP + Phosphatidylethanolamine (didodecanoyl, n-C12:0) + Diphosphate | cytosol | - | - | -
2-acyl-glycerophospho-ethanolamine acyltransferase (n-C14:0) | 2-Acyl-sn-glycero-3-phosphoethanolamine (n-C14:0) + ATP + Tetradecanoate (n-C14:0) → AMP + Phosphatidylethanolamine (ditetradecanoyl, n-C14:0) + Diphosphate | cytosol | - | - | -
2-acyl-glycerophospho-ethanolamine acyltransferase (n-C14:1) | 2-Acyl-sn-glycero-3-phosphoethanolamine (n-C14:1) + ATP + Tetradecenoate (n-C14:1) → AMP + Phosphatidylethanolamine (ditetradec-7-enoyl, n-C14:1) + Diphosphate | cytosol | - | - | -
2-acyl-glycerophospho-glycerol acyltransferase (n-C14:1) | 2-Acyl-sn-glycero-3-phosphoglycerol (n-C14:1) + ATP + Tetradecenoate (n-C14:1) → AMP + Phosphatidylglycerol (ditetradec-7-enoyl, n-C14:1) + Diphosphate | cytosol | - | - | -
Diacylglycerol kinase (n-C12:0) | 1,2-Diacyl-sn-glycerol (didodecanoyl, n-C12:0) + ATP → ADP + H+ + 1,2-didodecanoyl-sn-glycerol 3-phosphate | cytosol | - | - | -
CDP-diacylglycerol synthetase (n-C12:0) | CTP + H+ + 1,2-didodecanoyl-sn-glycerol 3-phosphate → CDP-1,2-didodecanoylglycerol + Diphosphate | cytosol | 2.7.7.41 | WP_014246367.1 | -
Phosphatidylglycerol synthase (n-C12:0) | CDP-1,2-didodecanoylglycerol + Glycerol 3-phosphate → CMP + H+ + Phosphatidylglycerophosphate (didodecanoyl, n-C12:0) | cytosol | 2.7.8.5 | - | -
Phosphatidylglycerol phosphate phosphatase (n-C14:0) | H2O + Phosphatidylglycerophosphate (didodecanoyl, n-C12:0) → Phosphatidylglycerol (didodecanoyl, n-C12:0) + Phosphate | cytosol | 3.1.3.27 | - | -
Diacylglycerol kinase (n-C14:0) | 1,2-Diacyl-sn-glycerol (ditetradecanoyl, n-C14:0) + ATP → ADP + H+ + 1,2-ditetradecanoyl-sn-glycerol 3-phosphate | cytosol | - | - | -
CDP-diacylglycerol synthetase (n-C14:0) | CTP + H+ + 1,2-ditetradecanoyl-sn-glycerol 3-phosphate → CDP-1,2-ditetradecanoylglycerol + Diphosphate | cytosol | 2.7.7.41 | WP_014246367.1 | -
Phosphatidylglycerol synthase (n-C14:0) | CDP-1,2-ditetradecanoylglycerol + Glycerol 3-phosphate → CMP + H+ + Phosphatidylglycerophosphate (ditetradecanoyl, n-C14:0) | cytosol | - | - | -
Phosphatidylglycerol phosphate phosphatase (n-C14:0) | H2O + Phosphatidylglycerophosphate (ditetradecanoyl, n-C14:0) → Phosphatidylglycerol (ditetradecanoyl, n-C14:0) + Phosphate | cytosol | - | - | -
Glycerol-3-phosphate acyltransferase (C16:0) | Glycerol 3-phosphate + Palmitoyl-ACP (n-C16:0ACP) → 1-hexadecanoyl-sn-glycerol 3-phosphate + Acyl carrier protein | cytosol | 2.3.1.15 | - | -
1-hexadecanoyl-sn-glycerol 3-phosphate O-acyltransferase (n-C16:0) | 1-hexadecanoyl-sn-glycerol 3-phosphate + Palmitoyl-ACP (n-C16:0ACP) → Acyl carrier protein + 1,2-dihexadecanoyl-sn-glycerol 3-phosphate | cytosol | 2.3.1.51 | WP_014246404.1 | -
CDP-diacylglycerol synthetase (n-C16:0) | CTP + H+ + 1,2-dihexadecanoyl-sn-glycerol 3-phosphate → CDP-1,2-dihexadecanoylglycerol + Diphosphate | cytosol | 2.7.7.41 | WP_014246157.1 or WP_014246367.1 | -
Phosphatidylserine syntase (n-C16:0) | CDP-1,2-dihexadecanoylglycerol + L-Serine → CMP + H+ + Phosphatidylserine (dihexadecanoyl, n-C16:0) | cytosol | 2.7.8.8 | WP_014246425.1 | -
Phosphatidylserine decarboxylase (n-C16:0) | H+ + Phosphatidylserine (dihexadecanoyl, n-C16:0) → CO2 + Phosphatidylethanolamine (dihexadecanoyl, n-C16:0) | cytosol | 4.1.1.65 | - | -
Glycerol-3-phosphate acyltransferase (C18:0) | Glycerol 3-phosphate + Octadecanoyl-ACP (n-C18:0ACP) → 1-octadecanoyl-sn-glycerol 3-phosphate + Acyl carrier protein | cytosol | 2.3.1.15 | - | -
1-octadecanoyl-sn-glycerol 3-phosphate O-acyltransferase (n-C18:0) | 1-octadecanoyl-sn-glycerol 3-phosphate + Octadecanoyl-ACP (n-C18:0ACP) → Acyl carrier protein + 1,2-dioctadecanoyl-sn-glycerol 3-phosphate | cytosol | 2.3.1.51 | - | -
CDP-diacylglycerol synthetase (n-C18:0) | CTP + H+ + 1,2-dioctadecanoyl-sn-glycerol 3-phosphate → CDP-1,2-dioctadecanoylglycerol + Diphosphate | cytosol | 2.7.7.41 | WP_014246367.1 | -
Phosphatidylserine syntase (n-C18:0) | CDP-1,2-dioctadecanoylglycerol + L-Serine → CMP + H+ + Phosphatidylserine (dioctadecanoyl, n-C18:0) | cytosol | 2.7.8.8 | WP_014246425.1 | -
Phosphatidylserine decarboxylase (n-C18:0) | H+ + Phosphatidylserine (dioctadecanoyl, n-C18:0) → CO2 + Phosphatidylethanolamine (dioctadecanoyl, n-C18:0) | cytosol | 4.1.1.65 | - | -
Glycerol-3-phosphate acyltransferase (C18:1) | Glycerol 3-phosphate + Cis-octadec-11-enoyl-[acyl-carrier protein] (n-C18:1) → 1-octadec-11-enoyl-sn-glycerol 3-phosphate + Acyl carrier protein | cytosol | 2.3.1.15 | - | -
1-octadec-7-enoyl-sn-glycerol 3-phosphate O-acyltransferase (n-C18:1) | 1-octadec-11-enoyl-sn-glycerol 3-phosphate + Cis-octadec-11-enoyl-[acyl-carrier protein] (n-C18:1) → Acyl carrier protein + 1,2-dioctadec-11-enoyl-sn-glycerol 3-phosphate | cytosol | 2.3.1.51 | - | -
CDP-diacylglycerol synthetase (n-C18:1) | CTP + H+ + 1,2-dioctadec-11-enoyl-sn-glycerol 3-phosphate → CDP-1,2-dioctadec-11-enoylglycerol + Diphosphate | cytosol | 2.7.7.41 | WP_014246367.1 | -
Phosphatidylserine syntase (n-C18:1) | CDP-1,2-dioctadec-11-enoylglycerol + L-Serine → CMP + H+ + Phosphatidylserine (dioctadec-11-enoyl, n-C18:1) | cytosol | 2.7.8.8 | WP_014246425.1 | -
Phosphatidylserine decarboxylase (n-C18:1) | H+ + Phosphatidylserine (dioctadec-11-enoyl, n-C18:1) → CO2 + Phosphatidylethanolamine (dioctadec-11-enoyl, n-C18:1) | cytosol | 4.1.1.65 | - | -
Phospholipase A1 (phosphatidylethanolamine, n-C12:0) (periplasm) | H2O + Phosphatidylethanolamine (didodecanoyl, n-C12:0) → 2-Acyl-sn-glycero-3-phosphoethanolamine (n-C12:0) + Dodecanoate (n-C12:0) + H+ | periplasm | - | - | -
Phospholipase A1 (phosphatidylethanolamine, n-C14:0) (periplasm) | H2O + Phosphatidylethanolamine (ditetradecanoyl, n-C14:0) → 2-Acyl-sn-glycero-3-phosphoethanolamine (n-C14:0) + H+ + Tetradecanoate (n-C14:0) | periplasm | - | - | -
Phospholipase A1 (phosphatidylethanolamine, n-C14:1) (periplasm) | H2O + Phosphatidylethanolamine (ditetradec-7-enoyl, n-C14:1) → 2-Acyl-sn-glycero-3-phosphoethanolamine (n-C14:1) + H+ + Tetradecenoate (n-C14:1) | periplasm | - | - | -
Phospholipase A1 (phosphatidylglycerol, n-C14:1) (periplasm) | H2O + Phosphatidylglycerol (ditetradec-7-enoyl, n-C14:1) → 2-Acyl-sn-glycero-3-phosphoglycerol (n-C14:1) + H+ + Tetradecenoate (n-C14:1) | periplasm | - | - | -
Phospholipase A2 (phosphatidylethanolamine, n-C16:0) (periplasm) | H2O + Phosphatidylethanolamine (dihexadecanoyl, n-C16:0) → 1-Acyl-sn-glycero-3-phosphoethanolamine (n-C16:0) + H+ + Hexadecanoate (n-C16:0) | periplasm | - | - | -
Lysophospholipase L1 (2-acylglycerophosphoethanolamine, n-C16:0) (periplasm) | 1-Acyl-sn-glycero-3-phosphoethanolamine (n-C16:0) + H2O → Sn-Glycero-3-phosphoethanolamine + H+ + Hexadecanoate (n-C16:0) | periplasm | - | - | -
Phospholipase A2 (phosphatidylethanolamine, n-C18:0) (periplasm) | H2O + Phosphatidylethanolamine (dioctadecanoyl, n-C18:0) → 1-Acyl-sn-glycero-3-phosphoethanolamine (n-C18:0) + H+ + Octadecanoate (n-C18:0) | periplasm | - | - | -
Lysophospholipase L1 (2-acylglycerophosphoethanolamine, n-C18:0) (periplasm) | 1-Acyl-sn-glycero-3-phosphoethanolamine (n-C18:0) + H2O → Sn-Glycero-3-phosphoethanolamine + H+ + Octadecanoate (n-C18:0) | periplasm | - | - | -
Phospholipase A2 (phosphatidylethanolamine, n-C18:1) (periplasm) | H2O + Phosphatidylethanolamine (dioctadec-11-enoyl, n-C18:1) → 1-Acyl-sn-glycero-3-phosphoethanolamine (n-C18:1) + H+ + Octadecenoate (n-C18:1) | periplasm | - | - | -
Lysophospholipase L1 (2-acylglycerophosphoethanolamine, n-C18:1) (periplasm) | 1-Acyl-sn-glycero-3-phosphoethanolamine (n-C18:1) + H2O → Sn-Glycero-3-phosphoethanolamine + H+ + Octadecenoate (n-C18:1) | periplasm | - | - | -
Cardiolipin hydrolase (periplasm, n-C12:0) | Cardiolipin (tetradodecanoyl, n-C12:0) + H2O → H+ + 1,2-didodecanoyl-sn-glycerol 3-phosphate + Phosphatidylglycerol (didodecanoyl, n-C12:0) | periplasm | - | - | -
Phosphatidate phosphatase (periplasmic, n-C12:0) | H2O + 1,2-didodecanoyl-sn-glycerol 3-phosphate → 1,2-Diacyl-sn-glycerol (didodecanoyl, n-C12:0) + Phosphate | periplasm | - | - | -
Cardiolipin synthase (periplasmic, n-C12:0) | 2 Phosphatidylglycerol (didodecanoyl, n-C12:0) ⇌ Cardiolipin (tetradodecanoyl, n-C12:0) + Glycerol | periplasm | - | - | -
Cardiolipin synthase (periplasmic, n-C14:0) | 2 Phosphatidylglycerol (ditetradecanoyl, n-C14:0) ⇌ Cardiolipin (tetratetradecanoyl, n-C14:0) + Glycerol | periplasm | - | - | -
Cardiolipin hydrolase (periplasm, n-C14:0) | Cardiolipin (tetratetradecanoyl, n-C14:0) + H2O → H+ + 1,2-ditetradecanoyl-sn-glycerol 3-phosphate + Phosphatidylglycerol (ditetradecanoyl, n-C14:0) | periplasm | - | - | -
Phosphatidate phosphatase (periplasmic, n-C14:0) | H2O + 1,2-ditetradecanoyl-sn-glycerol 3-phosphate → 1,2-Diacyl-sn-glycerol (ditetradecanoyl, n-C14:0) + Phosphate | periplasm | - | - | -

Genes: WP_014246404.1, WP_014246367.1, WP_014246157.1, WP_014246425.1